# Biosynthesis of nucleotide sugars - Streptomyces endophytica
KEGG pathway seng01250
Organism: Streptomyces endophytica (Prokaryotes > Bacteria > Actinomycetota > Streptomyces)
Genes are placed on KEGG's reference pathway by orthology. The organism may not use every step.
Class: Pathway map

UDP-MurNAc biosynthesis, Fru-6P => UDP-MurNAc (module M00995, complete in this genome)
1) D-Fructose 6-phosphate => D-Glucosamine 6-phosphate. L-Glutamine + D-Fructose 6-phosphate <=> L-Glutamate + D-Glucosamine 6-phosphate (R00768, EC 2.6.1.16). Catalysed by glutamine---fructose-6-phosphate transaminase (isomerizing): glmS (OJ254_11435), glmS (OJ254_14365).
2) D-Glucosamine 6-phosphate => alpha-D-Glucosamine 1-phosphate. alpha-D-Glucosamine 1-phosphate <=> D-Glucosamine 6-phosphate (R02060, EC 5.4.2.10). Catalysed by phosphoglucosamine mutase: glmM (OJ254_11415).
3) alpha-D-Glucosamine 1-phosphate => N-Acetyl-alpha-D-glucosamine 1-phosphate. Acetyl-CoA + alpha-D-Glucosamine 1-phosphate <=> CoA + N-Acetyl-alpha-D-glucosamine 1-phosphate (R05332, EC 2.3.1.157). Catalysed by bifunctional UDP-N-acetylglucosamine pyrophosphorylase / glucosamine-1-phosphate N-acetyltransferase: glmU (OJ254_12685).
4) N-Acetyl-alpha-D-glucosamine 1-phosphate => UDP-N-acetyl-alpha-D-glucosamine. UTP + N-Acetyl-alpha-D-glucosamine 1-phosphate <=> Diphosphate + UDP-N-acetyl-alpha-D-glucosamine (R00416, EC 2.7.7.23). Catalysed by bifunctional UDP-N-acetylglucosamine pyrophosphorylase / glucosamine-1-phosphate N-acetyltransferase: glmU.
5) UDP-N-acetyl-alpha-D-glucosamine => UDP-N-acetyl-3-(1-carboxyvinyl)-D-glucosamine. Phosphoenolpyruvate + UDP-N-acetyl-alpha-D-glucosamine <=> UDP-N-acetyl-3-(1-carboxyvinyl)-D-glucosamine + Orthophosphate (R00660, EC 2.5.1.7). Catalysed by UDP-N-acetylglucosamine 1-carboxyvinyltransferase: murA (OJ254_13620), OJ254_30220.
6) UDP-N-acetyl-3-(1-carboxyvinyl)-D-glucosamine => UDP-N-acetylmuramate. UDP-N-acetylmuramate + NAD+ <=> UDP-N-acetyl-3-(1-carboxyvinyl)-D-glucosamine + NADH + H+ (R03191, EC 1.3.1.98). Catalysed by UDP-N-acetylmuramate dehydrogenase: OJ254_11145. Alternatively: UDP-N-acetylmuramate + NADP+ <=> UDP-N-acetyl-3-(1-carboxyvinyl)-D-glucosamine + NADPH + H+ (R03192, EC 1.3.1.98). Catalysed by UDP-N-acetylmuramate dehydrogenase: OJ254_11145.

UDP-Glc biosynthesis, Glc => UDP-Glc (module M00549, partly present)
1) alpha-D-Glucose => alpha-D-Glucose 6-phosphate. ATP + alpha-D-Glucose <=> ADP + alpha-D-Glucose 6-phosphate (R01786, EC 2.7.1.2). Catalysed by glucokinase: OJ254_05945, OJ254_21575, OJ254_28980. Alternatively: Polyphosphate + alpha-D-Glucose <=> Polyphosphate + alpha-D-Glucose 6-phosphate (R02189, EC 2.7.1.63). Catalysed by polyphosphate glucokinase: OJ254_04060.
2) alpha-D-Glucose 6-phosphate => D-Glucose 1-phosphate. Reaction R00959. No gene is listed for this step.
3) D-Glucose 1-phosphate => UDP-glucose. UTP + D-Glucose 1-phosphate <=> Diphosphate + UDP-glucose (R00289, EC 2.7.7.9). Catalysed by UTP--glucose-1-phosphate uridylyltransferase: galU (OJ254_12185).

GDP-Man biosynthesis, Man => GDP-Man (module M01015, partly present)
1) D-Mannose => D-Mannose 6-phosphate. Reaction R01326. No gene is listed for this step.
2) D-Mannose 6-phosphate <=> D-Mannose 1-phosphate (R01818, EC 5.4.2.8). Catalysed by phosphomannomutase: OJ254_04675, OJ254_13235; mannose-1-phosphate guanylyltransferase / phosphomannomutase: OJ254_22580.
3) D-Mannose 1-phosphate => GDP-mannose. GTP + D-Mannose 1-phosphate <=> Diphosphate + GDP-mannose (R00885, EC 2.7.7.13). Catalysed by mannose-1-phosphate guanylyltransferase / phosphomannomutase: OJ254_22580.

Further reactions
* dTDP-glucose => dTDP-4-oxo-6-deoxy-D-glucose. dTDP-glucose <=> dTDP-4-oxo-6-deoxy-D-glucose + H2O (R06513, EC 4.2.1.46). Catalysed by dTDP-glucose 4,6-dehydratase: rfbB (OJ254_27900).
* 3-Deoxy-D-manno-octulosonate => CMP-3-deoxy-D-manno-octulosonate. CTP + 3-Deoxy-D-manno-octulosonate <=> Diphosphate + CMP-3-deoxy-D-manno-octulosonate (R03351, EC 2.7.7.38). Catalysed by 3-deoxy-manno-octulosonate cytidylyltransferase (CMP-KDO synthetase): OJ254_28555.
* UDP-glucose => UDP-glucuronate. UDP-glucose + H2O + 2 NAD+ <=> UDP-glucuronate + 2 NADH + 2 H+ (R00286, EC 1.1.1.22). Catalysed by UDPglucose 6-dehydrogenase: OJ254_13120.
* alpha-D-Galactose 1-phosphate => UDP-alpha-D-galactose. UDP-glucose + alpha-D-Galactose 1-phosphate <=> D-Glucose 1-phosphate + UDP-alpha-D-galactose (R00955, EC 2.7.7.12). Catalysed by UDPglucose--hexose-1-phosphate uridylyltransferase: galT (OJ254_12600).
* UDP-glucose <=> UDP-alpha-D-galactose (R00291, EC 5.1.3.2). Catalysed by UDP-glucose 4-epimerase: OJ254_10500, galE (OJ254_12605), galE (OJ254_13455).
* alpha-D-Glucose 6-phosphate <=> D-Fructose 6-phosphate (R13199, EC 5.3.1.9). Catalysed by glucose-6-phosphate isomerase: pgi (OJ254_18425).
* D-Fructose => D-Fructose 6-phosphate. ATP + D-Fructose <=> ADP + D-Fructose 6-phosphate (R00760, EC 2.7.1.4). Catalysed by fructokinase: OJ254_18345.

Modules complete in this genome
* UDP-GlcNAc biosynthesis, prokaryotes, Fru-6P => UDP-GlcNAc (M00909)
* UDP-MurNAc biosynthesis, Fru-6P => UDP-MurNAc (M00995)
